SRR9275469.asm1 (Gibbons-Lab/2021_microbiome_course_data): Transport, Inner Membrane (part 2 of 2)
Organism: an organism or community that the file does not name
204 reactions and 71 genes.
The model file names no subsystems; reactions are grouped by the subsystem or pathway that their identifiers have in BiGG, VMH, KEGG or MetaCyc, so a group may be only a fragment of its pathway.

- ATP [cytosol] + H2O [cytosol] + 1,2-dihexadec-9-enoyl-sn-glycerol 3-phosphate [cytosol] -> ADP [cytosol] + H+ [cytosol] + 1,2-dihexadec-9-enoyl-sn-glycerol 3-phosphate [periplasm] + Phosphate [cytosol]. Phosphatidate transport via ABC system (n-C16:1, periplasm), encoded by k141_134_49.
- ATP [cytosol] + H2O [cytosol] + 1,2-dioctadecanoyl-sn-glycerol 3-phosphate [cytosol] -> ADP [cytosol] + H+ [cytosol] + 1,2-dioctadecanoyl-sn-glycerol 3-phosphate [periplasm] + Phosphate [cytosol]. Phosphatidate transport via ABC system (n-C18:0, periplasm), encoded by k141_134_49.
- ATP [cytosol] + H2O [cytosol] + 1,2-dioctadec-11-enoyl-sn-glycerol 3-phosphate [cytosol] -> ADP [cytosol] + H+ [cytosol] + 1,2-dioctadec-11-enoyl-sn-glycerol 3-phosphate [periplasm] + Phosphate [cytosol]. Phosphatidate transport via ABC system (n-C18:1, periplasm), encoded by k141_134_49.
- ATP [cytosol] + H2O [cytosol] + Phosphatidylethanolamine (didodecanoyl, n-C12:0) [cytosol] -> ADP [cytosol] + H+ [cytosol] + Phosphatidylethanolamine (didodecanoyl, n-C12:0) [periplasm] + Phosphate [cytosol]. Phosphatidylethanolamine transport via ABC system (n-C12:0, periplasm), encoded by k141_134_49.
- ATP [cytosol] + H2O [cytosol] + Phosphatidylethanolamine (ditetradecanoyl, n-C14:0) [cytosol] -> ADP [cytosol] + H+ [cytosol] + Phosphatidylethanolamine (ditetradecanoyl, n-C14:0) [periplasm] + Phosphate [cytosol]. Phosphatidylethanolamine transport via ABC system (n-C14:0, periplasm), encoded by k141_134_49.
- ATP [cytosol] + H2O [cytosol] + Phosphatidylethanolamine (ditetradec-7-enoyl, n-C14:1) [cytosol] -> ADP [cytosol] + H+ [cytosol] + Phosphatidylethanolamine (ditetradec-7-enoyl, n-C14:1) [periplasm] + Phosphate [cytosol]. Phosphatidylethanolamine transport via ABC system (n-C14:1, periplasm), encoded by k141_134_49.
- ATP [cytosol] + H2O [cytosol] + Phosphatidylethanolamine (dihexadecanoyl, n-C16:0) [cytosol] -> ADP [cytosol] + H+ [cytosol] + Phosphatidylethanolamine (dihexadecanoyl, n-C16:0) [periplasm] + Phosphate [cytosol]. Phosphatidylethanolamine transport via ABC system (n-C16:0, periplasm), encoded by k141_134_49.
- ATP [cytosol] + H2O [cytosol] + Phosphatidylethanolamine (dihexadec-9enoyl, n-C16:1) [cytosol] -> ADP [cytosol] + H+ [cytosol] + Phosphatidylethanolamine (dihexadec-9enoyl, n-C16:1) [periplasm] + Phosphate [cytosol]. Phosphatidylethanolamine transport via ABC system (n-C16:1, periplasm), encoded by k141_134_49.
- ATP [cytosol] + H2O [cytosol] + Phosphatidylethanolamine (dioctadecanoyl, n-C18:0) [cytosol] -> ADP [cytosol] + H+ [cytosol] + Phosphatidylethanolamine (dioctadecanoyl, n-C18:0) [periplasm] + Phosphate [cytosol]. Phosphatidylethanolamine transport via ABC system (n-C18:0, periplasm), encoded by k141_134_49.
- ATP [cytosol] + H2O [cytosol] + Phosphatidylethanolamine (dioctadec-11-enoyl, n-C18:1) [cytosol] -> ADP [cytosol] + H+ [cytosol] + Phosphatidylethanolamine (dioctadec-11-enoyl, n-C18:1) [periplasm] + Phosphate [cytosol]. Phosphatidylethanolamine transport via ABC system (n-C18:1, periplasm), encoded by k141_134_49.
- ATP [cytosol] + H2O [cytosol] + Phosphatidylglycerol (didodecanoyl, n-C12:0) [cytosol] -> ADP [cytosol] + H+ [cytosol] + Phosphatidylglycerol (didodecanoyl, n-C12:0) [periplasm] + Phosphate [cytosol]. Phosphatidylglycerol transport via ABC system (n-C12:0, periplasm), encoded by k141_134_49.
- ATP [cytosol] + H2O [cytosol] + Phosphatidylglycerol (ditetradecanoyl, n-C14:0) [cytosol] -> ADP [cytosol] + H+ [cytosol] + Phosphatidylglycerol (ditetradecanoyl, n-C14:0) [periplasm] + Phosphate [cytosol]. Phosphatidylglycerol transport via ABC system (n-C14:0, periplasm), encoded by k141_134_49.
- ATP [cytosol] + H2O [cytosol] + Phosphatidylglycerol (ditetradec-7-enoyl, n-C14:1) [cytosol] -> ADP [cytosol] + H+ [cytosol] + Phosphatidylglycerol (ditetradec-7-enoyl, n-C14:1) [periplasm] + Phosphate [cytosol]. Phosphatidylglycerol transport via ABC system (n-C14:1, periplasm), encoded by k141_134_49.
- ATP [cytosol] + H2O [cytosol] + Phosphatidylglycerol (dihexadecanoyl, n-C16:0) [cytosol] -> ADP [cytosol] + H+ [cytosol] + Phosphatidylglycerol (dihexadecanoyl, n-C16:0) [periplasm] + Phosphate [cytosol]. Phosphatidylglycerol transport via ABC system (n-C16:0, periplasm), encoded by k141_134_49.
- ATP [cytosol] + H2O [cytosol] + Phosphatidylglycerol (dihexadec-9-enoyl, n-C16:1) [cytosol] -> ADP [cytosol] + H+ [cytosol] + Phosphatidylglycerol (dihexadec-9-enoyl, n-C16:1) [periplasm] + Phosphate [cytosol]. Phosphatidylglycerol transport via ABC system (n-C16:1, periplasm), encoded by k141_134_49.
- ATP [cytosol] + H2O [cytosol] + Phosphatidylglycerol (dioctadecanoyl, n-C18:0) [cytosol] -> ADP [cytosol] + H+ [cytosol] + Phosphatidylglycerol (dioctadecanoyl, n-C18:0) [periplasm] + Phosphate [cytosol]. Phosphatidylglycerol transport via ABC system (n-C18:0, periplasm), encoded by k141_134_49.
- ATP [cytosol] + H2O [cytosol] + Phosphatidylglycerol (dioctadec-11-enoyl, n-C18:1) [cytosol] -> ADP [cytosol] + H+ [cytosol] + Phosphatidylglycerol (dioctadec-11-enoyl, n-C18:1) [periplasm] + Phosphate [cytosol]. Phosphatidylglycerol transport via ABC system (n-C18:1, periplasm), encoded by k141_134_49.
- ATP [cytosol] + H2O [cytosol] + Phosphatidylglycerophosphate (didodecanoyl, n-C12:0) [cytosol] -> ADP [cytosol] + H+ [cytosol] + Phosphatidylglycerophosphate (didodecanoyl, n-C12:0) [periplasm] + Phosphate [cytosol]. Phosphatidylglycerophosphate transport via ABC system (n-C12:0, periplasm), encoded by k141_134_49.
- ATP [cytosol] + H2O [cytosol] + Phosphatidylglycerophosphate (ditetradecanoyl, n-C14:0) [cytosol] -> ADP [cytosol] + H+ [cytosol] + Phosphatidylglycerophosphate (ditetradecanoyl, n-C14:0) [periplasm] + Phosphate [cytosol]. Phosphatidylglycerophosphate transport via ABC system (n-C14:0, periplasm), encoded by k141_134_49.
- ATP [cytosol] + H2O [cytosol] + Phosphatidylglycerophosphate (ditetradec-7-enoyl, n-C14:1) [cytosol] -> ADP [cytosol] + H+ [cytosol] + Phosphatidylglycerophosphate (ditetradec-7-enoyl, n-C14:1) [periplasm] + Phosphate [cytosol]. Phosphatidylglycerophosphate transport via ABC system (n-C14:1, periplasm), encoded by k141_134_49.
- ATP [cytosol] + H2O [cytosol] + Phosphatidylglycerophosphate (dihexadecanoyl, n-C16:0) [cytosol] -> ADP [cytosol] + H+ [cytosol] + Phosphatidylglycerophosphate (dihexadecanoyl, n-C16:0) [periplasm] + Phosphate [cytosol]. Phosphatidylglycerophosphate transport via ABC system (n-C16:0, periplasm), encoded by k141_134_49.
- ATP [cytosol] + H2O [cytosol] + Phosphatidylglycerophosphate (dihexadec-9-enoyl, n-C16:1) [cytosol] -> ADP [cytosol] + H+ [cytosol] + Phosphatidylglycerophosphate (dihexadec-9-enoyl, n-C16:1) [periplasm] + Phosphate [cytosol]. Phosphatidylglycerophosphate transport via ABC system (n-C16:1, periplasm), encoded by k141_134_49.
- ATP [cytosol] + H2O [cytosol] + Phosphatidylglycerophosphate (dioctadecanoyl, n-C18:0) [cytosol] -> ADP [cytosol] + H+ [cytosol] + Phosphatidylglycerophosphate (dioctadecanoyl, n-C18:0) [periplasm] + Phosphate [cytosol]. Phosphatidylglycerophosphate transport via ABC system (n-C18:0, periplasm), encoded by k141_134_49.
- ATP [cytosol] + H2O [cytosol] + Phosphatidylglycerophosphate (dioctadec-11-enoyl, n-C18:1) [cytosol] -> ADP [cytosol] + H+ [cytosol] + Phosphatidylglycerophosphate (dioctadec-11-enoyl, n-C18:1) [periplasm] + Phosphate [cytosol]. Phosphatidylglycerophosphate transport via ABC system (n-C18:1, periplasm), encoded by k141_134_49.
- 3 Sodium [periplasm] + Phosphate [periplasm] -> 3 Sodium [cytosol] + Phosphate [cytosol]. Phosphate transport in via three Na+ symporter (periplasm), encoded by k141_99_41.
- H2O [cytosol] + Diphosphate [cytosol] -> H+ [periplasm] + 2 Phosphate [cytosol]. Inorganic diphosphatase (one proton translocation) (periplasm) (EC 3.6.1.1), encoded by k141_134_11.
- ATP [cytosol] + H2O [cytosol] + L-Prolinylglycine [periplasm] -> ADP [cytosol] + H+ [cytosol] + Phosphate [cytosol] + L-Prolinylglycine [cytosol]. L-Prolinylglycine (Pro-Gly) transport via ABC system (periplasm), no gene assigned.
- ATP [cytosol] + H2O [cytosol] + L-Proline [periplasm] -> ADP [cytosol] + H+ [cytosol] + Phosphate [cytosol] + L-Proline [cytosol]. L-proline transport via ABC system (periplasm), encoded by k141_20_32 or k141_39_84 or k141_76_51.
- ATP [cytosol] + H2O [cytosol] + Putrescine [periplasm] -> ADP [cytosol] + H+ [cytosol] + Phosphate [cytosol] + Putrescine [cytosol]. Putrescine transport via ABC system (periplasm) (EC 3.6.3.31), encoded by k141_122_40 or (k141_122_37 and k141_122_38) or (k141_122_38 and k141_122_40) or (k141_122_37 and k141_122_38 and k141_122_40) or (k141_122_37 and k141_122_38 and k141_134_16) or (k141_122_38 and k141_122_39 and k141_122_40) or (k141_122_38 and k141_122_39 and k141_134_16) or (k141_122_37 and k141_122_38 and k141_122_39 and k141_122_40) or (k141_122_37 and k141_122_38 and k141_122_39 and k141_134_16).
- H+ [periplasm] + Putrescine [periplasm] -> H+ [cytosol] + Putrescine [cytosol]. Putrescine transport in via proton symport, encoded by k141_142_16.
- P-methyltoluene [periplasm] -> P-methyltoluene [cytosol]. P methyltoluene passive diffusion, no gene assigned.
- 3 Hydroxypentanoic acid [periplasm] <-> 3 Hydroxypentanoic acid [cytosol]. R 3 Hydroxy acid transport diffusion C50   periplasm, no gene assigned.
- 3 hydroxyheptanoic acid [periplasm] <-> 3 hydroxyheptanoic acid [cytosol]. R 3 Hydroxy acid transport diffusion C70   periplasm, no gene assigned.
- 3 Hydroxy 5 phenylpentanoic acic [periplasm] <-> 3 Hydroxy 5 phenylpentanoic acic [cytosol]. R 3 Hydroxyphenyl acid transport diffusion C50   periplasm, no gene assigned.
- 3 Hydroxy 6 phenylhexanoic acid [periplasm] <-> 3 Hydroxy 6 phenylhexanoic acid [cytosol]. R 3 Hydroxyphenyl acid transport diffusion C60   periplasm, no gene assigned.
- 3 Hydroxy 7 phenylheptanoic acid [periplasm] <-> 3 Hydroxy 7 phenylheptanoic acid [cytosol]. R 3 Hydroxyphenyl acid transport diffusion C70   periplasm, no gene assigned.
- 3 Hydroxy 8 phenyloctanoic acid [periplasm] <-> 3 Hydroxy 8 phenyloctanoic acid [cytosol]. R 3 Hydroxyphenyl acid transport diffusion C80   periplasm, no gene assigned.
- ATP [cytosol] + H2O [cytosol] + D-Ribose [periplasm] -> ADP [cytosol] + H+ [cytosol] + Phosphate [cytosol] + D-Ribose [cytosol]. D-ribose transport via ABC system (periplasm) (EC 3.6.3.17), encoded by k141_117_15 or k141_134_16 or k141_52_35.
- H+ [periplasm] + L-Rhamnose [periplasm] -> H+ [cytosol] + L-Rhamnose [cytosol]. L-rhamnose transport via proton symport (periplasm), encoded by k141_76_39.
- ATP [cytosol] + H2O [cytosol] + Salmochelin-S4 [cytosol] -> ADP [cytosol] + H+ [cytosol] + Phosphate [cytosol] + Salmochelin-S4 [periplasm]. Salmochelin S4 transport via ABC system periplasm, encoded by k141_55_168.
- Salmochelin-SX [periplasm] <-> Salmochelin-SX [cytosol]. Salmochelin SX facilitated transport periplasm, no gene assigned.
- ATP [cytosol] + H2O [cytosol] + Sulfite [periplasm] -> ADP [cytosol] + H+ [cytosol] + Phosphate [cytosol] + Sulfite [cytosol]. Sulfite transport via ABC system (periplasm), encoded by k141_20_34 or k141_75_18.
- Sodium [periplasm] + Sulfate [periplasm] -> Sodium [cytosol] + Sulfate [cytosol]. Sulfate transport via sodium symport, encoded by k141_143_67.
- Phosphoenolpyruvate [cytosol] + Sucrose [periplasm] -> Pyruvate [cytosol] + Sucrose 6-phosphate [cytosol]. Sucrose transport via PEP:Pyr  (periplasm), encoded by k141_135_28.
- 3 H+ [periplasm] + D-tartrate [periplasm] -> 3 H+ [cytosol] + D-tartrate [cytosol]. D-tartrate transport via proton symport (3 H) (periplasm), encoded by k141_78_36.
- H+ [periplasm] + Thymidine [periplasm] -> H+ [cytosol] + Thymidine [cytosol]. Thymidine transport in via proton symport (periplasm), encoded by k141_143_59.
- ATP [cytosol] + H2O [cytosol] + L-Threonine [periplasm] -> ADP [cytosol] + H+ [cytosol] + Phosphate [cytosol] + L-Threonine [cytosol]. L-threonine transport via ABC system (periplasm), encoded by k141_20_32 or (k141_143_63 and k141_20_32).
- 2 4 6 Trinitrotoluene [periplasm] -> 2 4 6 Trinitrotoluene [cytosol]. Trinitrotoluene transport via diffusion  periplasm to cytosol  irreversible, no gene assigned.
- Toluene [periplasm] -> Toluene [cytosol]. Toluene transport via diffusion, no gene assigned.
- Phosphoenolpyruvate [cytosol] + Trehalose [periplasm] -> Pyruvate [cytosol] + Alpha,alpha'-Trehalose 6-phosphate [cytosol]. Trehalose transport via PEP:Pyr PTS (periplasm) (EC 2.7.1.69), encoded by k141_135_28.
- H+ [periplasm] + Tetracycline [periplasm] -> H+ [cytosol] + Tetracycline [cytosol]. Tetracycline transport, no gene assigned.
- Urea [periplasm] <-> Urea [cytosol]. Urea transport via facilitate diffusion (periplasm), encoded by k141_58_104.
- H+ [periplasm] + Uridine [periplasm] -> H+ [cytosol] + Uridine [cytosol]. Uridine transport in via proton symport (periplasm), encoded by k141_143_59.
- ATP [cytosol] + H2O [cytosol] + L-Valine [periplasm] -> ADP [cytosol] + H+ [cytosol] + Phosphate [cytosol] + L-Valine [cytosol]. L-valine transport via ABC system (periplasm), encoded by k141_104_23 or k141_20_32 or k141_76_51 or (k141_102_54 and k141_20_32) or (k141_143_63 and k141_20_32).
- H+ [periplasm] + Xanthosine [periplasm] -> H+ [cytosol] + Xanthosine [cytosol]. Xanthosine transport via proton symport (periplasm), encoded by k141_143_59.
- ATP [cytosol] + H2O [cytosol] + D-Xylose [periplasm] -> ADP [cytosol] + H+ [cytosol] + Phosphate [cytosol] + D-Xylose [cytosol]. D-xylose transport via ABC system (periplasm), encoded by k141_140_2 or (k141_104_23 and k141_140_2).
- H+ [periplasm] + D-Xylose [periplasm] -> H+ [cytosol] + D-Xylose [cytosol]. D-xylose transport in via proton symport (periplasm), encoded by k141_15_4 or k141_65_5 or k141_67_3.
- 4-Hydroxybenzoate [cytosol] + H+ [periplasm] -> 4-Hydroxybenzoate [periplasm] + H+ [cytosol]. 4-hydroxybenzoate transport out via antiporter, encoded by k141_35_78.
- 4-Hydroxybenzoate [periplasm] + H+ [periplasm] -> 4-Hydroxybenzoate [cytosol] + H+ [cytosol]. UHBZ1t LPAREN pp RPAREN, no gene assigned.
- ATP [cytosol] + H2O [cytosol] + (2R,4S)-2-methyl-2,3,3,4-tetrahydroxytetrahydrofuran [periplasm] -> ADP [cytosol] + H+ [cytosol] + (2R,4S)-2-methyl-2,3,3,4-tetrahydroxytetrahydrofuran [cytosol] + Phosphate [cytosol]. Autoinducer-2 ABC transporter, encoded by k141_117_15.
- (2R,4S)-2-methyl-2,3,3,4-tetrahydroxytetrahydrofuran [cytosol] -> (2R,4S)-2-methyl-2,3,3,4-tetrahydroxytetrahydrofuran [periplasm]. Quorum signal AI-2 exporter, no gene assigned.
- Arsenate [periplasm] + H+ [periplasm] -> Arsenate [cytosol] + H+ [cytosol]. Arsenate reversible transport via symport (periplasm), encoded by k141_122_7.
- Arsenate [cytosol] + Sodium [periplasm] -> Arsenate [periplasm] + Sodium [cytosol]. Arsenate transporter via sodium antiport (periplasm), no gene assigned.
- Cadmium [cytosol] + H+ [periplasm] + Potassium [periplasm] -> Cadmium [periplasm] + H+ [cytosol] + Potassium [cytosol]. Cadmium (Cd+2) transport out via proton antiport (periplasm), encoded by k141_143_130 or (k141_143_130 and k141_35_70).
- Potassium [cytosol] + Ammonium [periplasm] -> Potassium [periplasm] + Ammonium [cytosol]. Ammonium transport out via K+ antiport (periplasm), encoded by k141_48_135.
- Co2+ [cytosol] + H+ [periplasm] + Potassium [periplasm] -> Co2+ [periplasm] + H+ [cytosol] + Potassium [cytosol]. Cobalt transport out via proton antiporter (periplasm), encoded by k141_143_130 or (k141_143_130 and k141_35_70).
- Fe2+ [cytosol] + H+ [periplasm] + Potassium [periplasm] -> Fe2+ [periplasm] + H+ [cytosol] + Potassium [cytosol]. Iron(II) transport out via antiport (periplasm), encoded by k141_143_130 or (k141_143_130 and k141_35_70).
- Fe2+ [periplasm] + GTP [cytosol] + H2O [cytosol] -> Fe2+ [cytosol] + GDP [cytosol] + H+ [cytosol] + Phosphate [cytosol]. Iron (II) transport via ABC system (GTP) (periplasm), encoded by k141_161_9.
- ATP [cytosol] + H2O [cytosol] + Potassium [periplasm] -> ADP [cytosol] + H+ [periplasm] + Potassium [cytosol] + Phosphate [cytosol]. H+/K+ gastric/non-gastric P-ATPase and ABC ATPase (periplasm) (EC 3.6.3.10, 3.6.3.12), encoded by k141_8_10 and k141_8_8 and k141_8_9.
- H+ [periplasm] + Potassium [periplasm] + Nickel [cytosol] -> H+ [cytosol] + Potassium [cytosol] + Nickel [periplasm]. Nickel transport out via antiport (periplasm), encoded by k141_143_130 or (k141_143_130 and k141_35_70).
- H+ [periplasm] + Potassium [periplasm] + Zinc [cytosol] -> H+ [cytosol] + Potassium [cytosol] + Zinc [periplasm]. Zinc transport out via antiport (periplasm), encoded by k141_143_130 or (k141_143_130 and k141_35_70).
- ATP [cytosol] + D-Carnitine [periplasm] + H2O [cytosol] -> ADP [cytosol] + D-Carnitine [cytosol] + H+ [cytosol] + Phosphate [cytosol]. D-carnitine transport via ABC system (periplasm), encoded by k141_39_84.
- D-Carnitine [cytosol] + L-Carnitine [periplasm] -> D-Carnitine [periplasm] + L-Carnitine [cytosol]. L-carnitine/D-carnitine antiporter (periplasm), no gene assigned.
- ATP [cytosol] + Chromate [periplasm] + H2O [cytosol] -> ADP [cytosol] + Chromate [cytosol] + H+ [cytosol] + Phosphate [cytosol]. Chromate transport via ABC system (periplasm), encoded by k141_20_34 or k141_75_18.
- Chromate [cytosol] + H+ [periplasm] -> Chromate [periplasm] + H+ [cytosol]. Chromate transport out via proton antiport (cytoplasm to periplasm), encoded by k141_40_22 or (k141_32_27 and k141_40_21).
- ATP [cytosol] + L-Cysteine [cytosol] + H2O [cytosol] -> ADP [cytosol] + L-Cysteine [periplasm] + H+ [cytosol] + Phosphate [cytosol]. L-cysteine export via ABC system (cytoplasm to periplasm) (EC 3.6.3.21), encoded by k141_134_49 or k141_48_30 or k141_78_40.
- ATP [cytosol] + L-Cysteine [periplasm] + H2O [cytosol] -> ADP [cytosol] + L-Cysteine [cytosol] + H+ [cytosol] + Phosphate [cytosol]. L-cysteine uptake via ABC system (periplasm) (EC 3.6.3.21), encoded by k141_20_34.
- D Arabinose [periplasm] + H+ [periplasm] -> D Arabinose [cytosol] + H+ [cytosol]. D-arabinose transport via proton symport (periplasm), encoded by k141_65_5.
- D Arabinose [cytosol] + H+ [periplasm] -> D Arabinose [periplasm] + H+ [cytosol]. D-arabinose transport via proton antiport (periplasm), no gene assigned.
- ATP [cytosol] + Glycine betaine [periplasm] + H2O [cytosol] -> ADP [cytosol] + Glycine betaine [cytosol] + H+ [cytosol] + Phosphate [cytosol]. Glycine betaine transport via ABC system (periplasm), encoded by k141_39_84.
- Glycine betaine [cytosol] + H+ [periplasm] -> Glycine betaine [periplasm] + H+ [cytosol]. Glycine betaine transport via proton antiport (periplasm), no gene assigned.
- Glycine [periplasm] + Sodium [periplasm] -> Glycine [cytosol] + Sodium [cytosol]. Glycine transport in via sodium symport (periplasm), encoded by k141_104_54.
- Glycine [cytosol] <-> Glycine [periplasm]. Glycine transport via facillitated diffusion, encoded by k141_58_104.
- Guanosine [periplasm] + H+ [periplasm] -> Guanosine [cytosol] + H+ [cytosol]. Guanosine transport in via proton symport (periplasm), encoded by k141_143_59.
- Guanosine [cytosol] + H+ [periplasm] -> Guanosine [periplasm] + H+ [cytosol]. Guanosine transport out via proton antiport (periplasm), encoded by k141_104_101.
- H+ [periplasm] + Inosine [periplasm] -> H+ [cytosol] + Inosine [cytosol]. Inosine transport in via proton symport (periplasm), encoded by k141_143_59.
- H+ [periplasm] + Inosine [cytosol] -> H+ [cytosol] + Inosine [periplasm]. Inosine transport out via proton antiport (perisplasm), encoded by k141_104_101.
- ATP [cytosol] + H2O [cytosol] + L-Lysine [periplasm] -> ADP [cytosol] + H+ [cytosol] + L-Lysine [cytosol] + Phosphate [cytosol]. L-lysine transport via ABC system (periplasm) (EC 3.6.3.21), encoded by k141_103_30 or k141_134_16 or k141_166_11 or k141_76_51.
- H+ [periplasm] + L-Lysine [cytosol] -> H+ [cytosol] + L-Lysine [periplasm]. L-lysine transport out via proton antiport (cytoplasm to periplasm), encoded by k141_66_14.
- Manganese [cytosol] -> Manganese [periplasm]. Manganese transport in via permease (no H+), encoded by k141_104_134.
- H+ [periplasm] + Manganese [periplasm] -> H+ [cytosol] + Manganese [cytosol]. Manganese (Mn+2) transport in via proton symport (periplasm), encoded by k141_151_40 or k141_77_2.
- ATP [cytosol] + H2O [cytosol] + Protoheme [periplasm] -> ADP [cytosol] + H+ [cytosol] + Protoheme [cytosol] + Phosphate [cytosol]. Protoheme transport via ABC system  periplasm to cytosol, encoded by k141_130_50 and k141_52_58.
- ATP [cytosol] + H2O [cytosol] + Protoheme [cytosol] -> ADP [cytosol] + H+ [cytosol] + Protoheme [periplasm] + Phosphate [cytosol]. Protoheme transport via ABC system (periplasm) (EC 3.6.3.41), encoded by k141_104_23.
- ATP [cytosol] + H2O [cytosol] + Spermidine [periplasm] -> ADP [cytosol] + H+ [cytosol] + Phosphate [cytosol] + Spermidine [cytosol]. Spermidine transport via ABC system (periplasm) (EC 3.6.3.31), encoded by k141_122_40 or (k141_122_38 and k141_122_40) or (k141_122_38 and k141_122_39 and k141_122_40).
- H+ [periplasm] + Spermidine [cytosol] -> H+ [cytosol] + Spermidine [periplasm]. Spermidine transport out via proton antiport (periplasm), no gene assigned.